Gut microbiome atlas model msp_0075: genome-scale metabolic model of Lachnospiraceae bacterium GAM79 / [Clostridium] sp. CAG:91 & sp. 2789STDY5834873 (metagenomic species pangenome msp_0075)
An automatically built model of a metagenomic species pangenome from the Human Gut Microbiome Atlas. It has no gene rules.

The model has 1923 reactions, 1826 metabolites and 0 genes. Metabolites by compartment: cytosol 1666, boundary 156, extracellular 3, extracellularC 1.
The model file names no subsystems; reactions are grouped by the subsystem or pathway that their identifiers have in BiGG, VMH, KEGG or MetaCyc, so a group may be only a fragment of its pathway.

Subsystems (reactions, genes):
- Reactions with no subsystem: 572, 0
- Transport: 168, 0
- Exchange and demand reactions: 147, 0
- Purine metabolism: 75, 0
- Pyrimidine metabolism: 52, 0
- Porphyrin and chlorophyll metabolism: 40, 0
- Fatty acid biosynthesis: 37, 0
- Cysteine and methionine metabolism: 35, 0
- Amino sugar and nucleotide sugar metabolism: 31, 0
- Arginine and proline metabolism: 26, 0
- Pentose and glucuronate interconversions: 26, 0
- Glycolysis / Gluconeogenesis: 24, 0
- Galactose metabolism: 23, 0
- Fructose and mannose metabolism: 21, 0
- Starch and sucrose metabolism: 20, 0
- Nicotinate and nicotinamide metabolism: 20, 0
- Phenylalanine, tyrosine and tryptophan biosynthesis: 20, 0
- Glycine, serine and threonine metabolism: 19, 0
- Aminoacyl-tRNA biosynthesis: 18, 0
- Alanine, aspartate and glutamate metabolism: 17, 0
- Lysine biosynthesis: 17, 0
- Pentose phosphate pathway: 17, 0
- Pyruvate metabolism: 16, 0
- Glycerophospholipid metabolism: 16, 0
- One carbon pool by folate: 16, 0
- Terpenoid backbone biosynthesis: 16, 0
- Pantothenate and CoA biosynthesis: 13, 0
- Folate biosynthesis: 13, 0
- Glycerolipid metabolism: 13, 0
- Valine, leucine and isoleucine biosynthesis: 13, 0
- Histidine metabolism: 13, 0
- Ubiquinone and other terpenoid-quinone biosynthesis: 12, 0
- Butanoate metabolism: 12, 0
- Steroid hormone biosynthesis: 12, 0
- Fatty Acid Degradation: 11, 0
- Glyoxylate and dicarboxylate metabolism: 11, 0
- Thiamine metabolism: 11, 0
- Drug metabolism - other enzymes: 11, 0
- Riboflavin metabolism: 10, 0
- Methane metabolism: 10, 0
- Vitamin B6 metabolism: 10, 0
- Phenylalanine metabolism: 10, 0
- Propanoate metabolism: 10, 0
- Citrate cycle (TCA cycle): 9, 0
- Benzoate degradation: 9, 0
- Peptidoglycan biosynthesis: 9, 0
- Valine, leucine and isoleucine degradation: 8, 0
- Sphingolipid metabolism: 8, 0
- Primary bile acid biosynthesis: 8, 0
- Lipopolysaccharide biosynthesis: 8, 0
- Streptomycin biosynthesis: 7, 0
- Tryptophan metabolism: 7, 0
- Nitrogen metabolism: 6, 0
- Chloroalkane and chloroalkene degradation: 6, 0
- Biosynthesis of unsaturated fatty acids: 6, 0
- Glutathione metabolism: 5, 0
- Sulfur metabolism: 5, 0
- Phosphonate and phosphinate metabolism: 5, 0
- Selenocompound metabolism: 5, 0
- Lysine degradation: 4, 0
- Biotin metabolism: 4, 0
- Ascorbate and aldarate metabolism: 4, 0
- Taurine and hypotaurine metabolism: 3, 0
- D-Glutamine and D-glutamate metabolism: 3, 0
- D-Alanine metabolism: 3, 0
- beta-Alanine metabolism: 3, 0
- D-Arginine and D-ornithine metabolism: 3, 0
- Penicillin and cephalosporin biosynthesis: 3, 0
- Steroid biosynthesis: 3, 0
- Biosynthesis of vancomycin group antibiotics: 3, 0
- alpha-Linolenic acid metabolism: 3, 0
- Nitrotoluene degradation: 3, 0
- Drug metabolism - cytochrome P450: 3, 0
- Synthesis and degradation of ketone bodies: 2, 0
- Carbon fixation in photosynthetic organisms: 2, 0
- Fatty acid elongation: 2, 0
- Inositol phosphate metabolism: 2, 0
- L-idonate degradation: 2, 0
- Cyanoamino acid metabolism: 2, 0
- Tyrosine metabolism: 2, 0
- Polyketide sugar unit biosynthesis: 2, 0
- Aminobenzoate degradation: 2, 0
- Caprolactam degradation: 2, 0
- Phenylpropanoid biosynthesis: 2, 0
- Butirosin and neomycin biosynthesis: 2, 0
- Limonene and pinene degradation: 2, 0
- Naphthalene degradation: 2, 0
- Metabolism of xenobiotics by cytochrome P450: 2, 0
- Arachidonic acid metabolism: 2, 0
- Glycosphingolipid biosynthesis - ganglio series: 2, 0
- (aminomethyl)phosphonate degradation: 1, 0
- nylon-6 oligomer degradation: 1, 0
- pyruvate fermentation to acetate and lactate I: 1, 0
- superoxide radicals degradation: 1, 0
- glucose and glucose-1-phosphate degradation: 1, 0
- superpathway of chorismate metabolism: 1, 0
- S-methyl-5-thio-alpha-D-ribose 1-phosphate degradation II: 1, 0
- beta-alanine biosynthesis II: 1, 0
- glycerol degradation V: 1, 0
- choline-O-sulfate degradation: 1, 0
- Toluene degradation: 1, 0
- Biosynthesis of siderophore group nonribosomal peptides: 1, 0
- superpathway of (Kdo)2-lipid A biosynthesis: 1, 0
- succinoglycan biosynthesis: 1, 0
- D-arabinose degradation II: 1, 0
- sedoheptulose bisphosphate bypass: 1, 0
- Retinol metabolism: 1, 0
- L-lysine biosynthesis I: 1, 0
- Tropane, piperidine and pyridine alkaloid biosynthesis: 1, 0
- methylglyoxal degradation VI: 1, 0
- superpathway of seleno-compound metabolism: 1, 0
- enterobacterial common antigen biosynthesis: 1, 0
- lactose degradation II: 1, 0
- Chlorocyclohexane and chlorobenzene degradation: 1, 0
- Styrene degradation: 1, 0
- poly(ribitol phosphate) wall teichoic acid biosynthesis I (B. subtilis): 1, 0
- acetyl-CoA fermentation to butanoate II: 1, 0
- Biosynthesis of ansamycins: 1, 0
- colanic acid building blocks biosynthesis: 1, 0
- formaldehyde oxidation II (glutathione-dependent): 1, 0
- long-chain fatty acid activation: 1, 0
- N-Glycan biosynthesis: 1, 0
- S-adenosyl-L-methionine cycle I: 1, 0
- Ether lipid metabolism: 1, 0
- UREA CYCLE: 1, 0
- vancomycin resistance I: 1, 0
- Lipoic acid metabolism: 1, 0
- heptadecane biosynthesis: 1, 0
- 9-decynoate biosynthesis: 1, 0
- superpathway of cytosolic glycolysis (plants), pyruvate dehydrogenase and TCA cycle: 1, 0
- superpathway of fatty acid biosynthesis II (plant): 1, 0
- superpathway of branched chain amino acid biosynthesis: 1, 0
- spermine and spermidine degradation I: 1, 0
- superpathway of phospholipid biosynthesis I (bacteria): 1, 0
- Flavone and flavonol biosynthesis: 1, 0
- sulfide oxidation III (persulfide dioxygenase): 1, 0
- ketogluconate metabolism: 1, 0
- ATP biosynthesis: 1, 0
- L-leucine degradation I: 1, 0

Biomass reaction Biomass_Bacteria: 54.613 H2O + 59.98 ATP + 0.001787 NAD + 4.5e-05 NADH + 0.000335 NADPH + 0.000112 NADP + 0.000168 CoA + 0.01128 NH3 + 0.000223 FAD + 0.000223 Pyridoxal phosphate + 0.000223 S-Adenosyl-L-methionine + 0.000279 Acetyl-CoA + 0.2557 L-Glutamate + 0.000223 Heme + 0.003008 Mn2+ + 0.5953 Glycine + 0.003008 Zn2+ + 0.4991 L-Alanine + 0.2091 GTP + 0.3334 L-Lysine + 0.2342 L-Aspartate + 0.000223 GSH + 0.00376 Sulfate + 0.2874 L-Arginine + 0.1298 CTP + 0.2557 L-Glutamine + 0.2097 L-Serine + 0.000223 TPP + 0.003008 Cu2+ + 0.1493 L-Methionine + 0.1401 UTP + 0.004512 Ca2+ + 0.05523 L-Tryptophan + 0.18 L-Phenylalanine + 0.134 L-Tyrosine + 3.1e-05 Malonyl-CoA + 9.8e-05 Succinyl-CoA + 0.08899 L-Cysteine + 0.000223 Tetrahydrofolate + 0.004512 Cl- + 0.4378 L-Leucine + 0.02481 dATP + 0.03327 Putrescine + 0.0921 L-Histidine + 0.000223 5-10-Methylenetetrahydrofolate + 0.2148 L-Proline + 0.2342 L-Asparagine + 0.003008 Co2+ + 0.4119 L-Valine + 0.2465 L-Threonine + 0.000223 10-Formyltetrahydrofolate + 0.000223 Chorismate + 0.000223 Riboflavin + 0.02561 dGTP + 0.007519 Mg + 0.006744 Spermidine + 0.2823 L-Isoleucine + 0.000223 5-Methyltetrahydrofolate + 0.02561 dCTP + 0.02481 TTP + 0.000223 Siroheme + 5.5e-05 Bactoprenyl diphosphate + 0.006767 Fe2+ + 0.006767 fe3 + 0.001345 two linked disacharide tripeptide murein units (uncrosslinked, middle of chain) + 0.000605 two disacharide linked murein units, tripeptide crosslinked tetrapeptide (A2pm->D-ala) (middle of chain) + 0.005381 two linked disacharide tetrapeptide murein units (uncrosslinked, middle of chain) + 0.005448 two disacharide linked murein units, tetrapeptide corsslinked tetrapeptide (A2pm->D-ala) (middle of chain) + 0.000673 three disacharide linked murein units (tetrapeptide crosslinked tetrapeptide (A2pm->D-ala) & tetrapeptide corsslinked tetrapeptide (A2pm->D-ala)) (middle of chain) => 59.81 ADP + 58.8062 Phosphate + 0.7498 PPi + 59.81 H+ + Biomass